EMBL GEMs Pseudomonas putida KT2440: Alanine and Aspartate Metabolism
Organism: Pseudomonas putida KT2440
10 reactions and 21 genes.
The model file names no subsystems; reactions are grouped by the subsystem or pathway that their identifiers have in BiGG, VMH, KEGG or MetaCyc, so a group may be only a fragment of its pathway.

1. Alanine racemase (ALAR), EC 5.1.1.1
   L-Alanine ⇌ D-Alanine  (cytosol)
   Genes: NP_745855.1 or NP_747370.1

2. D-Amino acid dehydrogenase (DAAD), EC 1.4.99.1
   D-Alanine + FAD + H2O → FADH2 + Ammonium + Pyruvate  (cytosol)
   Genes: NP_746427.1 or NP_746547.1 or NP_747371.1

3. L-alanine transaminase (ALATA_L), EC 2.6.1.2
   2-Oxoglutarate + L-Alanine ⇌ L-Glutamate + Pyruvate  (cytosol)
   Genes: NP_742978.1 or NP_744027.1 or NP_745681.1 or NP_746801.1

4. Aspartate transaminase (ASPTA), EC 2.6.1.1
   2-Oxoglutarate + L-Aspartate ⇌ L-Glutamate + Oxaloacetate  (cytosol)
   Genes: NP_743019.1 or NP_744358.1 or NP_745092.1 or NP_745854.1 or NP_745916.1 or NP_746314.1 or NP_746801.1

5. Aspartate semialdehyde dehydrogenase  irreversible (ASADi), EC 1.2.1.11
   4-Phospho-L-aspartate + H+ + NADPH → L-Aspartate 4-semialdehyde + NADP+ + Phosphate  (cytosol)
   Genes: NP_744140.1

6. L-asparaginase (ASNNpp), EC 3.5.1.38
   L-Asparagine + H2O → L-Aspartate + Ammonium  (periplasm)
   Genes: NP_743320.1

7. L-asparaginase (ASNN), EC 3.5.1.38
   L-Asparagine + H2O → L-Aspartate + Ammonium  (cytosol)
   Genes: NP_742660.1 or NP_743320.1

8. Asparagine synthase (glutamine-hydrolysing) (ASNS1), EC 6.3.5.4
   L-Aspartate + ATP + L-Glutamine + H2O → AMP + L-Asparagine + L-Glutamate + H+ + Diphosphate  (cytosol)
   Genes: NP_743906.1

9. L-aspartate oxidase (ASPO1), EC 1.4.3.2
   L-Aspartate + H2O + O2 → Hydrogen peroxide + Ammonium + Oxaloacetate  (cytosol)
   Genes: NP_743584.1

10. L-aspartase (ASPT), EC 4.3.1.1
   L-Aspartate → Fumarate + Ammonium  (cytosol)
   Genes: NP_747439.1

Genes: NP_745855.1, NP_747370.1, NP_742978.1, NP_744027.1, NP_745681.1, NP_746801.1, NP_744140.1, NP_742660.1, NP_743320.1, NP_743906.1, NP_743584.1, NP_747439.1, NP_743019.1, NP_744358.1, NP_745092.1, NP_745854.1, NP_745916.1, NP_746314.1, NP_746427.1, NP_746547.1, NP_747371.1